Pathway: DNA replication - Klebsiella pneumoniae subsp. pneumoniae MGH 78578 (serotype K52)
KEGG pathway kpn03030
Organism: Klebsiella pneumoniae subsp. pneumoniae MGH 78578 (serotype K52) (Prokaryotes > Bacteria > Enterobacteria > Klebsiella)
The steps and any description are KEGG's general ones. This genome's genes are matched to them by orthology.
Class: Genetic Information Processing > Replication and repair

## Genes
  holE (KPN_02359): DNA polymerase III, theta subunit [K02345; EC 2.7.7.7]
  KPN_pKPN3p05978: putative inner membrane protein [K02345; EC 2.7.7.7]
  KPN_pKPN4p07104: hypothetical protein [K02345; EC 2.7.7.7]
  KPN_pKPN5p08168: hypothetical protein [K02345; EC 2.7.7.7]
  dnaQ (KPN_00230): DNA polymerase III subunit epsilon [K02342; EC 2.7.7.7]
  dnaE (KPN_00197): DNA polymerase III subunit alpha [K02337; EC 2.7.7.7]
  dnaX (KPN_00452): DNA polymerase III subunits gamma and tau [K02343; EC 2.7.7.7]
  holB (KPN_01097): DNA polymerase III subunit delta [K02341; EC 2.7.7.7]
  holA (KPN_00672): DNA polymerase III subunit delta [K02340; EC 2.7.7.7]
  holD (KPN_04828): DNA polymerase III subunit psi [K02344; EC 2.7.7.7]
  holC (KPN_04664): DNA polymerase III subunit chi [K02339; EC 2.7.7.7]
  dnaN (KPN_04104): DNA polymerase III subunit beta [K02338; EC 2.7.7.7]
  dnaB (KPN_04439): replicative DNA helicase [K02314; EC 5.6.2.3]
  dnaG (KPN_03473): DNA primase [K02316; EC 2.7.7.101]
  ssb (KPN_04446): single-strand DNA-binding protein [K03111]
  ssb (KPN_pKPN3p05983): single-strand binding protein [K03111]
  ssb (KPN_pKPN4p07109): single-stranded binding protein [K03111]
  rnhA (KPN_00229): ribonuclease H [K03469; EC 3.1.26.4]
  rnhB (KPN_00196): ribonuclease HII [K03470; EC 3.1.26.4]
  polA (KPN_04172): DNA polymerase I [K02335; EC 2.7.7.7]
  ligA (KPN_02758): DNA ligase [K01972; EC 6.5.1.2]
  yicF (KPN_03995): DNA ligase [K01972; EC 6.5.1.2]
